# Purine metabolism - Legionella pneumophila subsp. pneumophila Thunder Bay
KEGG pathway lpm00230
Organism: Legionella pneumophila subsp. pneumophila Thunder Bay (Prokaryotes > Bacteria > other Gammaproteobacteria > Legionella)
Projected from a reference pathway through KEGG orthologs, so not all of it need apply to this organism.
Class: Metabolism > Nucleotide metabolism

[Guanine ribonucleotide biosynthesis, IMP => GDP,GTP (module M00050, complete in this genome)]
1) IMP => Xanthosine 5'-phosphate. IMP + NAD+ + H2O <=> Xanthosine 5'-phosphate + NADH + H+ (R01130, EC 1.1.1.205). Catalysed by IMP dehydrogenase: guaB (LP6_1700), LP6_2872.
2) Xanthosine 5'-phosphate => GMP. ATP + Xanthosine 5'-phosphate + Ammonia <=> AMP + Diphosphate + GMP (R01230, EC 6.3.5.2). Catalysed by GMP synthase (glutamine-hydrolysing): guaA (LP6_1699). Alternatively: ATP + Xanthosine 5'-phosphate + L-Glutamine + H2O <=> AMP + Diphosphate + GMP + L-Glutamate (R01231, EC 6.3.5.2). Catalysed by GMP synthase (glutamine-hydrolysing): guaA.
3) GMP <=> GDP. ATP + GMP <=> ADP + GDP (R00332, EC 2.7.4.8). Catalysed by guanylate kinase: gmk (LP6_1991).
4) GDP <=> GTP. ATP + GDP <=> ADP + GTP (R00330, EC 2.7.4.6). Catalysed by nucleoside-diphosphate kinase: ndk (LP6_1526).

[Adenine ribonucleotide biosynthesis, IMP => ADP,ATP (module M00049, complete in this genome)]
1) IMP => N6-(1,2-Dicarboxyethyl)-AMP. GTP + IMP + L-Aspartate <=> GDP + Orthophosphate + N6-(1,2-Dicarboxyethyl)-AMP (R01135, EC 6.3.4.4). Catalysed by adenylosuccinate synthase: purA (LP6_0477).
2) N6-(1,2-Dicarboxyethyl)-AMP => AMP. N6-(1,2-Dicarboxyethyl)-AMP <=> Fumarate + AMP (R01083, EC 4.3.2.2). Catalysed by adenylosuccinate lyase: purB (LP6_2201).
3) AMP <=> ADP. ATP + AMP <=> 2 ADP (R00127, EC 2.7.4.3). Catalysed by adenylate kinase: adk (LP6_1392).
4) ADP <=> ATP. ATP + NDP <=> ADP + Nucleoside triphosphate (R00331, EC 2.7.4.6). Catalysed by nucleoside-diphosphate kinase: ndk.

[Deoxyribonucleotide biosynthesis, ADP/GDP/CDP/UDP => dATP/dGTP/dCTP/dUTP (module M00053, complete in this genome)]
1) ADP => dADP. dADP + Thioredoxin disulfide + H2O <=> Thioredoxin + ADP (R02017, EC 1.17.4.1). Catalysed by ribonucleoside-diphosphate reductase alpha chain: rir1 (LP6_1751); ribonucleoside-diphosphate reductase beta chain: nrdB (LP6_1752).
2) dADP <=> dATP. ATP + dADP <=> ADP + dATP (R01137, EC 2.7.4.6). Catalysed by nucleoside-diphosphate kinase: ndk.
3) New starting compound: GDP => dGDP. dGDP + Thioredoxin disulfide + H2O <=> GDP + Thioredoxin (R02019, EC 1.17.4.1). Catalysed by ribonucleoside-diphosphate reductase alpha chain: rir1; ribonucleoside-diphosphate reductase beta chain: nrdB.
4) dGDP <=> dGTP. ATP + dGDP <=> ADP + dGTP (R01857, EC 2.7.4.6). Catalysed by nucleoside-diphosphate kinase: ndk.
5) New starting compound: CDP => dCDP. dCDP + Thioredoxin disulfide + H2O <=> Thioredoxin + CDP (R02024, EC 1.17.4.1). Catalysed by ribonucleoside-diphosphate reductase alpha chain: rir1; ribonucleoside-diphosphate reductase beta chain: nrdB.
6) dCDP => dCTP. ATP + dCDP <=> ADP + dCTP (R02326, EC 2.7.4.6). Catalysed by nucleoside-diphosphate kinase: ndk.
7) New starting compound: UDP => dUDP. dUDP + Thioredoxin disulfide + H2O <=> Thioredoxin + UDP (R02018, EC 1.17.4.1). Catalysed by ribonucleoside-diphosphate reductase alpha chain: rir1; ribonucleoside-diphosphate reductase beta chain: nrdB.
8) dUDP => dUTP. ATP + dUDP <=> ADP + dUTP (R02331, EC 2.7.4.6). Catalysed by nucleoside-diphosphate kinase: ndk.

[De novo purine biosynthesis, PRPP + glutamine => IMP (module M00048, partly present)]
1) 5-Phospho-alpha-D-ribose 1-diphosphate + L-Glutamine => 5-Phosphoribosylamine. 5-Phosphoribosylamine + Diphosphate + L-Glutamate <=> L-Glutamine + 5-Phospho-alpha-D-ribose 1-diphosphate + H2O (R01072, EC 2.4.2.14). Catalysed by amidophosphoribosyltransferase: purF (LP6_1653).
2) 5-Phosphoribosylamine => 5'-Phosphoribosylglycinamide. ATP + 5-Phosphoribosylamine + Glycine <=> ADP + Orthophosphate + 5'-Phosphoribosylglycinamide (R04144, EC 6.3.4.13). Catalysed by phosphoribosylamine---glycine ligase: purD (LP6_1652).
3) 5'-Phosphoribosylglycinamide => 5'-Phosphoribosyl-N-formylglycinamide. 10-Formyltetrahydrofolate + 5'-Phosphoribosylglycinamide <=> Tetrahydrofolate + 5'-Phosphoribosyl-N-formylglycinamide (R04325, EC 2.1.2.2). Catalysed by phosphoribosylglycinamide formyltransferase 1: purN (LP6_1651).
4) 5'-Phosphoribosyl-N-formylglycinamide => 2-(Formamido)-N1-(5'-phosphoribosyl)acetamidine. ATP + 5'-Phosphoribosyl-N-formylglycinamide + L-Glutamine + H2O <=> ADP + Orthophosphate + 2-(Formamido)-N1-(5'-phosphoribosyl)acetamidine + L-Glutamate (R04463, EC 6.3.5.3). Catalysed by phosphoribosylformylglycinamidine synthase subunit PurQ / glutaminase: purQ (LP6_1655); phosphoribosylformylglycinamidine synthase subunit PurL: purL (LP6_1657).
5) 2-(Formamido)-N1-(5'-phosphoribosyl)acetamidine => Aminoimidazole ribotide. ATP + 2-(Formamido)-N1-(5'-phosphoribosyl)acetamidine <=> ADP + Orthophosphate + Aminoimidazole ribotide (R04208, EC 6.3.3.1). Catalysed by phosphoribosylformylglycinamidine cyclo-ligase: purM (LP6_1656).
6) Aminoimidazole ribotide => 5-Carboxyamino-1-(5-phospho-D-ribosyl)imidazole. ATP + Aminoimidazole ribotide + HCO3- <=> ADP + Orthophosphate + 5-Carboxyamino-1-(5-phospho-D-ribosyl)imidazole (R07404, EC 6.3.4.18). Catalysed by 5-(carboxyamino)imidazole ribonucleotide synthase: purK (LP6_0218).
7) 5-Carboxyamino-1-(5-phospho-D-ribosyl)imidazole <=> 1-(5-Phospho-D-ribosyl)-5-amino-4-imidazolecarboxylate (R07405, EC 5.4.99.18). Catalysed by 5-(carboxyamino)imidazole ribonucleotide mutase: purE (LP6_0219).
8) 1-(5-Phospho-D-ribosyl)-5-amino-4-imidazolecarboxylate <=> 1-(5'-Phosphoribosyl)-5-amino-4-(N-succinocarboxamide)-imidazole. ATP + 1-(5-Phospho-D-ribosyl)-5-amino-4-imidazolecarboxylate + L-Aspartate <=> ADP + Orthophosphate + 1-(5'-Phosphoribosyl)-5-amino-4-(N-succinocarboxamide)-imidazole (R04591, EC 6.3.2.6). Catalysed by phosphoribosylaminoimidazole-succinocarboxamide synthase: purC (LP6_1654).
9) 1-(5'-Phosphoribosyl)-5-amino-4-(N-succinocarboxamide)-imidazole <=> 1-(5'-Phosphoribosyl)-5-amino-4-imidazolecarboxamide. 1-(5'-Phosphoribosyl)-5-amino-4-(N-succinocarboxamide)-imidazole <=> Fumarate + 1-(5'-Phosphoribosyl)-5-amino-4-imidazolecarboxamide (R04559, EC 4.3.2.2). Catalysed by adenylosuccinate lyase: purB.
10) 1-(5'-Phosphoribosyl)-5-amino-4-imidazolecarboxamide => 1-(5'-Phosphoribosyl)-5-formamido-4-imidazolecarboxamide. 10-Formyltetrahydrofolate + 1-(5'-Phosphoribosyl)-5-amino-4-imidazolecarboxamide <=> Tetrahydrofolate + 1-(5'-Phosphoribosyl)-5-formamido-4-imidazolecarboxamide (R04560, EC 2.1.2.3). Catalysed by phosphoribosylaminoimidazolecarboxamide formyltransferase / IMP cyclohydrolase: purH (LP6_0452).
11) 1-(5'-Phosphoribosyl)-5-formamido-4-imidazolecarboxamide <=> IMP. IMP + H2O <=> 1-(5'-Phosphoribosyl)-5-formamido-4-imidazolecarboxamide (R01127, EC 3.5.4.10). Catalysed by phosphoribosylaminoimidazolecarboxamide formyltransferase / IMP cyclohydrolase: purH.

[Adenine ribonucleotide degradation, AMP => Urate (module M00958, partly present)]
1) AMP => IMP. Reaction R00181. No gene is listed for this step.
2) IMP => Inosine. IMP + H2O <=> Inosine + Orthophosphate (R01126, EC 3.1.3.5). Catalysed by 5'-nucleotidase: LP6_2709; 5'/3'-nucleotidase: surE (LP6_1264).
3) From the substrate of step 1: AMP => Adenosine. AMP + H2O <=> Adenosine + Orthophosphate (R00183, EC 3.1.3.5). Catalysed by 5'-nucleotidase: LP6_2709; 5'/3'-nucleotidase: surE.
4) Adenosine => Inosine. Adenosine + H2O <=> Inosine + Ammonia (R01560, EC 3.5.4.4). Catalysed by adenosine deaminase: add (LP6_0488), add1 (LP6_0561); purine-nucleoside/S-methyl-5'-thioadenosine phosphorylase / adenosine deaminase: LP6_1313.
5) Inosine <=> Hypoxanthine. Inosine + Orthophosphate <=> Hypoxanthine + alpha-D-Ribose 1-phosphate (R01863, EC 2.4.2.1). Catalysed by purine-nucleoside phosphorylase: xapA (LP6_1415); purine-nucleoside/S-methyl-5'-thioadenosine phosphorylase / adenosine deaminase: LP6_1313.
6) Hypoxanthine => Xanthine. Reaction R01768 or R01769. No gene is listed for this step.
7) Xanthine => Urate. Reaction R02103 or R02107. No gene is listed for this step.

[Guanine ribonucleotide degradation, GMP => Urate (module M00959, partly present)]
1) GMP => Guanosine. GMP + H2O <=> Guanosine + Orthophosphate (R01227, EC 3.1.3.5). Catalysed by 5'-nucleotidase: LP6_2709; 5'/3'-nucleotidase: surE.
2) Guanosine <=> Guanine. Guanosine + Orthophosphate <=> Guanine + alpha-D-Ribose 1-phosphate (R02147, EC 2.4.2.1). Catalysed by purine-nucleoside phosphorylase: xapA; purine-nucleoside/S-methyl-5'-thioadenosine phosphorylase / adenosine deaminase: LP6_1313.
3) Guanine => Xanthine. Guanine + H2O <=> Xanthine + Ammonia (R01676, EC 3.5.4.3). Catalysed by guanine deaminase: gad (LP6_1966).
4) Xanthine => Urate. Reaction R02103 or R02107. No gene is listed for this step.

[Further reactions]
D-Ribose 5-phosphate => 5-Phospho-alpha-D-ribose 1-diphosphate. ATP + D-Ribose 5-phosphate <=> AMP + 5-Phospho-alpha-D-ribose 1-diphosphate (R01049, EC 2.7.6.1). Catalysed by ribose-phosphate pyrophosphokinase: LP6_0998, prs (LP6_0536).
Hypoxanthine => IMP. IMP + Diphosphate <=> Hypoxanthine + 5-Phospho-alpha-D-ribose 1-diphosphate (R01132, EC 2.4.2.8). Catalysed by hypoxanthine phosphoribosyltransferase: LP6_1497.
Adenine <=> Deoxyadenosine. Deoxyadenosine + Orthophosphate <=> Adenine + 2-Deoxy-D-ribose 1-phosphate (R02557, EC 2.4.2.1). Catalysed by purine-nucleoside phosphorylase: xapA.
dAMP <=> dADP. ATP + dAMP <=> ADP + dADP (R01547, EC 2.7.4.3). Catalysed by adenylate kinase: adk.
dAMP <=> Deoxyadenosine. dAMP + H2O <=> Deoxyadenosine + Orthophosphate (R02088, EC 3.1.3.5). Catalysed by 5'-nucleotidase: LP6_2709; 5'/3'-nucleotidase: surE.
Deoxyadenosine => Deoxyinosine. Deoxyadenosine + H2O <=> Deoxyinosine + Ammonia (R02556, EC 3.5.4.4). Catalysed by adenosine deaminase: add, add1.
Deoxyinosine <=> Hypoxanthine. Deoxyinosine + Orthophosphate <=> Hypoxanthine + 2-Deoxy-D-ribose 1-phosphate (R02748, EC 2.4.2.1). Catalysed by purine-nucleoside phosphorylase: xapA.
Adenosine <=> Adenine. Adenosine + Orthophosphate <=> Adenine + alpha-D-Ribose 1-phosphate (R01561, EC 2.4.2.1). Catalysed by purine-nucleoside phosphorylase: xapA; purine-nucleoside/S-methyl-5'-thioadenosine phosphorylase / adenosine deaminase: LP6_1313.
Xanthine => Xanthosine 5'-phosphate. Xanthosine 5'-phosphate + Diphosphate <=> Xanthine + 5-Phospho-alpha-D-ribose 1-diphosphate (R02142, EC 2.4.2.8). Catalysed by hypoxanthine phosphoribosyltransferase: LP6_1497.
Xanthosine 5'-phosphate => Xanthosine. Xanthosine 5'-phosphate + H2O <=> Xanthosine + Orthophosphate (R02719, EC 3.1.3.5). Catalysed by 5'-nucleotidase: LP6_2709; 5'/3'-nucleotidase: surE.
Xanthosine <=> Xanthine. Xanthosine + Orthophosphate <=> Xanthine + alpha-D-Ribose 1-phosphate (R02297, EC 2.4.2.1). Catalysed by purine-nucleoside phosphorylase: xapA.
P1,P4-Bis(5'-adenosyl)tetraphosphate => ADP. P1,P4-Bis(5'-adenosyl)tetraphosphate + H2O <=> 2 ADP (R00125, EC 3.6.1.41). Catalysed by bis(5'-nucleosyl)-tetraphosphatase (symmetrical): apaH (LP6_2961).
ATP => 3',5'-Cyclic AMP. ATP <=> 3',5'-Cyclic AMP + Diphosphate (R00089, EC 4.6.1.1). Catalysed by adenylate cyclase: ladC (LP6_1112), cyaA2 (LP6_0657), cyaA (LP6_1304), LP6_1716, cyaA1 (LP6_1470).
3',5'-Cyclic AMP => AMP. 3',5'-Cyclic AMP + H2O <=> AMP (R00191, EC 3.1.4.17). Catalysed by 3',5'-cyclic-nucleotide phosphodiesterase: cpdP (LP6_1926).
Guanine => GMP. GMP + Diphosphate <=> Guanine + 5-Phospho-alpha-D-ribose 1-diphosphate (R01229, EC 2.4.2.8). Catalysed by hypoxanthine phosphoribosyltransferase: LP6_1497.
dGTP => dGMP. dGTP + H2O <=> dGMP + Diphosphate (R01855, EC 3.6.1.-). Catalysed by XTP/dITP diphosphohydrolase: hamA (LP6_2514).
dGMP <=> Deoxyguanosine. dGMP + H2O <=> Deoxyguanosine + Orthophosphate (R01968, EC 3.1.3.5). Catalysed by 5'-nucleotidase: LP6_2709; 5'/3'-nucleotidase: surE.
dGMP <=> dGDP. ATP + dGMP <=> ADP + dGDP (R02090, EC 2.7.4.8). Catalysed by guanylate kinase: gmk.
N6-Succino-2-amino-2'-deoxyadenylate => dZMP. N6-Succino-2-amino-2'-deoxyadenylate <=> dZMP + Fumarate (R12851, EC 4.3.2.2). Catalysed by adenylosuccinate lyase: purB.
dZMP => dZDP. dZMP + ATP <=> dZDP + ADP (R12852, EC 2.7.4.8). Catalysed by guanylate kinase: gmk.
dZDP => dZTP. dZDP + ATP <=> dZTP + ADP (R12853, EC 2.7.4.6). Catalysed by nucleoside-diphosphate kinase: ndk.
Deoxyguanosine <=> Guanine. Deoxyguanosine + Orthophosphate <=> Guanine + 2-Deoxy-D-ribose 1-phosphate (R01969, EC 2.4.2.1). Catalysed by purine-nucleoside phosphorylase: xapA.
dGTP => Deoxyguanosine. dGTP + H2O <=> Deoxyguanosine + Triphosphate (R01856, EC 3.1.5.1). Catalysed by dGTPase: LP6_1062, LP6_1856.
GTP => Guanosine 3'-diphosphate 5'-triphosphate. ATP + GTP <=> AMP + Guanosine 3'-diphosphate 5'-triphosphate (R00429, EC 2.7.6.5). Catalysed by GTP pyrophosphokinase: relA (LP6_1438); GTP diphosphokinase / guanosine-3',5'-bis(diphosphate) 3'-diphosphatase: spoT (LP6_1989).
Guanosine 3',5'-bis(diphosphate) <=> GDP. Guanosine 3',5'-bis(diphosphate) + H2O <=> GDP + Diphosphate (R00336, EC 3.1.7.2). Catalysed by GTP diphosphokinase / guanosine-3',5'-bis(diphosphate) 3'-diphosphatase: spoT.
GTP => 3',5'-Cyclic GMP. GTP <=> 3',5'-Cyclic GMP + Diphosphate (R00434, EC 4.6.1.1). Catalysed by adenylate cyclase: ladC, cyaA2, cyaA, LP6_1716, cyaA1.
3',5'-Cyclic GMP => GMP. 3',5'-Cyclic GMP + H2O <=> GMP (R01234, EC 3.1.4.17). Catalysed by 3',5'-cyclic-nucleotide phosphodiesterase: cpdP.
IDP <=> ITP. ATP + IDP <=> ADP + ITP (R00722, EC 2.7.4.6). Catalysed by nucleoside-diphosphate kinase: ndk.
ITP => IMP. ITP + H2O <=> IMP + Diphosphate (R00720, EC 3.6.1.66). Catalysed by XTP/dITP diphosphohydrolase: hamA.
ADP-ribose => D-Ribose 5-phosphate. ADP-ribose + H2O <=> AMP + D-Ribose 5-phosphate (R01054, EC 3.6.1.-). Catalysed by ADP compounds hydrolase: nudE (LP6_2382).
alpha-D-Ribose 1-phosphate <=> D-Ribose 5-phosphate (R01057, EC 5.4.2.2, 5.4.2.7). Catalysed by phosphopentomutase: deoB (LP6_0622); phosphomannomutase / phosphoglucomutase: algC (LP6_2516).
XTP => Xanthosine 5'-phosphate. XTP + H2O <=> Xanthosine 5'-phosphate + Diphosphate (R02720, EC 3.6.1.66). Catalysed by XTP/dITP diphosphohydrolase: hamA.
dIDP <=> dITP. ATP + dIDP <=> ADP + dITP (R03530, EC 2.7.4.6). Catalysed by nucleoside-diphosphate kinase: ndk.
dITP => 2'-Deoxyinosine 5'-phosphate. dITP + H2O <=> 2'-Deoxyinosine 5'-phosphate + Diphosphate (R03531, EC 3.6.1.66). Catalysed by XTP/dITP diphosphohydrolase: hamA.
3'-AMP => Adenosine. 3'-AMP + H2O <=> Adenosine + Orthophosphate (R01562, EC 3.1.3.6). Catalysed by 5'/3'-nucleotidase: surE.
Guanosine 3'-phosphate => Guanosine. Guanosine 3'-phosphate + H2O <=> Guanosine + Orthophosphate (R02148, EC 3.1.3.6). Catalysed by 5'/3'-nucleotidase: surE.

[Modules complete in this genome]
Adenine ribonucleotide biosynthesis, IMP => ADP,ATP (M00049)
Guanine ribonucleotide biosynthesis, IMP => GDP,GTP (M00050)
Deoxyribonucleotide biosynthesis, ADP/GDP/CDP/UDP => dATP/dGTP/dCTP/dUTP (M00053)
PRPP biosynthesis, ribose-5P => PRPP (M00005)
